Starch and sucrose metabolism in Bradyrhizobium elkanii USDA 76
Subsystem of AGORA 1.03 Bradyrhizobium elkanii USDA 76, a genome-scale metabolic model of Bradyrhizobium elkanii USDA 76. It holds 14 reactions and 16 genes.

reaction | equation | compartment | EC | gene rule | PMID
BGLA: 1,4-beta-D-Glucan glucohydrolase | cellobiose + H2O → 2 D-glucose | cytosol | 3.2.1.21, 3.2.1.74 | g.32186.CDS.1050 | -
BGLAr: 1,4-beta-D-Glucan glucohydrolase, reversible | cellobiose + H2O ⇌ 2 beta D-glucose | cytosol | - | g.32186.CDS.1050 | -
GLCS1: glycogen synthase (ADPGlc) | ADP alpha-D-glucoside(2-) → ADP + Glycogen + H+ | cytosol | 2.4.1.21 | g.32186.CDS.3229 or g.32186.CDS.3456 | -
GLCP: glycogen phosphorylase | Glycogen + phosphate → D-Glucose 1-phosphate | cytosol | - | g.32186.CDS.2899 | -
G16BPS: 3 phospho D glyceroyl phosphate alpha D glucose 1 phosphate 6 phosphotransferase | 3-Phospho-D-glyceroyl phosphate + D-Glucose 1-phosphate ⇌ 3-Phospho-D-glycerate + Alpha-D-Glucose 1,6-bisphosphate | cytosol | - | g.32186.CDS.3105 | -
G1PCT: Glucose-1-phosphate cytidylyltransferase (EC 2.7.7.33) | CTP + D-Glucose 1-phosphate + H+ ⇌ CDPglucose + Diphosphate | cytosol | - | g.32186.CDS.8841 | -
TRE6PS: alpha,alpha-trehalose-phosphate synthase (UDP-forming) | D-Glucose 6-phosphate + UDPglucose → H+ + alpha,alpha-Trehalose 6-phosphate + UDP | cytosol | 2.4.1.15 | g.32186.CDS.8343 or g.32186.CDS.1061 | -
TRE6PP: trehalose-phosphatase | H2O + alpha,alpha-Trehalose 6-phosphate → phosphate + Trehalose | cytosol | 3.1.3.12 | g.32186.CDS.1215 | -
MTI: maltose trehalose isomerase | Trehalose ⇌ Maltose | cytosol | 5.4.99.16 | (g.32186.CDS.1703 or g.32186.CDS.7201) or (g.32186.CDS.4112 or g.32186.CDS.4458) | -
AMALT1: Amylomaltase (maltotriose) | Maltose + maltotriose → D-glucose + Maltotetraose | cytosol | 2.4.1.25 | g.32186.CDS.7461 | -
AMALT2: Amylomaltase (maltotetraose) | Maltose + Maltotetraose → D-glucose + maltopentaose | cytosol | 2.4.1.25 | g.32186.CDS.7461 | -
AMALT3: Amylomaltase (maltopentaose) | Maltose + maltopentaose → D-glucose + Maltohexaose | cytosol | 2.4.1.25 | g.32186.CDS.7461 | -
AMALT4: Amylomaltase (maltohexaose) | Maltose + Maltohexaose → D-glucose + maltoheptaose | cytosol | 2.4.1.25 | g.32186.CDS.7461 | -
MALT: Alpha-Glucosidase | H2O + Maltose → 2 D-glucose | cytosol | 3.2.1.20 | g.32186.CDS.1313 or g.32186.CDS.7391 | -